One subsystem of Genome-scale model of Yarrowia lipolytica W29 (yhong075-sketch/iyali26_gem), a genome-scale metabolic model of Yarrowia lipolytica: 7 reactions and 8 genes.

1. sulfate adenylyltransferase, EC 2.7.7.4
   ATP + sulphate => diphosphate + 5'-adenylyl sulfate  (cytoplasm)
   Genes: COBRAProtein634 [YALI1B10813g]

2. adenylyl-sulfate kinase, EC 2.7.1.25
   ATP + 5'-adenylyl sulfate => ADP + 3'-phospho-5'-adenylyl sulfate  (cytoplasm)
   Genes: COBRAProtein116 [YALI1E00760g]

3. phosphoadenylyl-sulfate reductase (thioredoxin), EC 1.8.4.8
   3'-phospho-5'-adenylyl sulfate + TRX1 => 2 H+_p+1 + adenosine 3',5'-bismonophosphate + TRX1-disulphide + sulphite  (cytoplasm)
   Genes: YALI1_F02309g [YALI1F02309g] and YALI1_B10635g [YALI1B10635g]

4. 3',5'-bisphosphate nucleotidase, EC 3.1.3.7
   H2O + adenosine 3',5'-bismonophosphate + 4 H+_p+1 => phosphate + AMP  (cytoplasm)
   Genes: YALI1_F35109g [YALI1F35109g]

5. sulfite reductase (NADPH2), EC 1.8.1.2
   2 H+_p+1 + 3 NADPH + sulphite => 3 H2O + 3 NADP(+)_C21H28N7O17P3 + hydrogen sulfide  (cytoplasm)
   Genes: YALI1_D14058g [YALI1D14058g] and YALI1_E19603g [YALI1E19603g]

6. 3'-Phospho-5'-adenylyl sulfate 3'-phosphohydrolase, EC 3.1.3.7
   H2O + 3'-phospho-5'-adenylyl sulfate => phosphate + 5'-adenylyl sulfate  (cytoplasm)
   Genes: YALI1_F35109g [YALI1F35109g]

7. sulfate adenylyltransferase (ADP), EC 2.7.7.5
   ADP + sulphate => phosphate + 5'-adenylyl sulfate  (cytoplasm)
   Genes: YALI1_F37916g [YALI1F37916g]

Subsystem: Sulfur metabolism